One subsystem of Path2Models BMID000000142737, a genome-scale metabolic model of Corynebacterium pseudotuberculosis 1/06-A: 35 reactions and 29 genes.
The model assigns no subsystems; reactions are grouped by the KEGG pathway of their KEGG reaction, so a group may be only a fragment of its pathway. Arrows are two-way because the pipeline did not curate directions.

reaction | equation | compartment | EC | gene rule | PMID
D-fructose-1,6-bisphosphate D-glyceraldehyde-3-phosphate-lyase (glycerone-phosphate-forming) | D-fructofuranose 1,6-bisphosphate(4-) <=> D-glyceraldehyde 3-phosphate + glycerone phosphate | intracellular | 4.1.2.13 | Cp106_1820 | -
D-glyceraldehyde-3-phosphate:NAD+ oxidoreductase (phosphorylating) | H(+) + NADH(2-) + 3-phosphonato-D-glyceroyl phosphate(4-) <=> D-glyceraldehyde 3-phosphate + NAD(+) + phosphate | intracellular | 1.2.1.12, 1.2.1.13, 1.2.1.59 | Cp106_0678 or Cp106_1089 | -
D-glyceraldehyde-3-phosphate aldose-ketose-isomerase | glycerone phosphate <=> D-glyceraldehyde 3-phosphate | intracellular | 5.3.1.1 | Cp106_1087 | -
D-glyceraldehyde-3-phosphate:NADP+ oxidoreductase (phosphorylating) | H(+) + 3-phosphonato-D-glyceroyl phosphate(4-) + NADPH <=> NADP(+) + D-glyceraldehyde 3-phosphate + phosphate | intracellular | 1.2.1.13, 1.2.1.59 | Cp106_0678 or Cp106_1089 | -
Ethanol:NADP+ oxidoreductase | H(+) + NADPH + acetaldehyde <=> ethanol + NADP(+) | intracellular | 1.1.1.1, 1.1.1.184, 1.1.1.191, 1.1.1.2, 1.1.1.21, 1.1.1.215, 1.1.1.263, 1.1.1.265, 1.1.1.283, 1.1.1.71, 1.1.1.72, 1.1.1.79, 1.1.1.91 | Cp106_1846 | -
ethanol:NAD+ oxidoreductase | H(+) + NADH(2-) + acetaldehyde <=> ethanol + NAD(+) | intracellular | 1.1.1.1, 1.1.1.6, 1.1.1.71, 1.1.1.78 | Cp106_1846 | -
ethanol:cytochrome c oxidoreductase | 2 H(+) + 2 ferrocytochrome c + acetaldehyde <=> 2 ferricytochrome c + ethanol | intracellular | 1.1.2.8 | Cp106_1846 | -
ethanol:cytochrome c oxidoreductase | 2 H(+) + 2 a reduced cytochrome cL + acetaldehyde <=> ethanol + 2 Cytochrome cL | intracellular | 1.1.2.7 | Cp106_1846 | -
(S)-Lactate:NAD+ oxidoreductase | H(+) + NADH(2-) + pyruvate <=> (S)-lactate + NAD(+) | intracellular | 1.1.1.27 | Cp106_0295 or Cp106_1948 | -
enzyme N6-(dihydrolipoyl)lysine:NAD+ oxidoreductase | H(+) + NADH(2-) + Enzyme N6-(lipoyl)lysine <=> dihydrolipoylprotein + NAD(+) | intracellular | 1.8.1.4 | Cp106_0234 or Cp106_0463 or Cp106_1460 | -
acetyl-CoA:enzyme N6-(dihydrolipoyl)lysine S-acetyltransferase | dihydrolipoylprotein + acetyl-CoA(4-) <=> CoA + [Dihydrolipoyllysine-residue acetyltransferase] S-acetyldihydrolipoyllysine | intracellular | 2.3.1.12 | Cp106_0234 or Cp106_0463 or Cp106_1460 | -
R03270 | H(+) + [Dihydrolipoyllysine-residue acetyltransferase] S-acetyldihydrolipoyllysine + Thiamine diphosphate <=> 2-Hydroxyethyl-ThPP + Enzyme N6-(lipoyl)lysine | intracellular | 1.2.4.1 | Cp106_1460 or Cp106_0234 or Cp106_0463 | -
pyruvate:thiamin diphosphate acetaldehydetransferase (decarboxylating) | H(+) + H(+) + pyruvate + Thiamine diphosphate <=> CO(2) + 2-Hydroxyethyl-ThPP | intracellular | 1.2.4.1, 2.2.1.6, 4.1.1.1 | Cp106_1460 or Cp106_0876 or Cp106_0234 or Cp106_0463 | -
GTP:oxaloacetate carboxy-lyase (adding GTP;phosphoenolpyruvate-forming) | H(+) + oxaloacetate + GTP <=> CO(2) + GDP(2-) + phosphoenolpyruvate | intracellular | 4.1.1.32 | Cp106_1899 or Cp106_1086 | -
ITP:oxaloacetate carboxy-lyase (adding ITP; phosphoenolpyruvate-forming) | H(+) + CO(2) + phosphoenolpyruvate + IDP <=> ITP(3-) + oxaloacetate | intracellular | 4.1.1.32, 4.1.1.49 | Cp106_1899 or Cp106_1086 | -
ATP:oxaloacetate carboxy-lyase (transphosphorylating;phosphoenolpyruvate-forming) | CO(2) + ADP + phosphoenolpyruvate <=> ATP + oxaloacetate | intracellular | 4.1.1.49 | Cp106_1086 or Cp106_1899 | -
pyruvate:ferredoxin 2-oxidoreductase (CoA-acetylating) | H(+) + CO(2) + reduced ferredoxin + acetyl-CoA(4-) <=> CoA + oxidized ferredoxin + pyruvate | intracellular | 1.2.7.-, 1.2.7.1 | Cp106_0234 or Cp106_0245 or Cp106_0463 or Cp106_1460 | -
ATP:pyruvate 2-O-phosphotransferase | pyruvate + ATP <=> H(+) + ADP + phosphoenolpyruvate | intracellular | 2.7.1.40 | Cp106_1328 or Cp106_1550 | -
2-phospho-D-glycerate hydro-lyase (phosphoenolpyruvate-forming) | H2O + phosphoenolpyruvate <=> 2-phospho-D-glycerate | intracellular | 4.2.1.11 | Cp106_0698 | -
2-Phospho-D-glycerate 2,3-phosphomutase | 3-phospho-D-glycerate <=> 2-phospho-D-glycerate | intracellular | 5.4.2.1, 5.4.2.4 | Cp106_0251 or Cp106_1451 or Cp106_1537 or Cp106_1935 | -
ATP:D-fructose-6-phosphate 1-phosphotransferase | H(+) + D-fructofuranose 1,6-bisphosphate(4-) + ADP <=> ATP + beta-D-fructofuranose 6-phosphate(2-) | intracellular | 2.7.1.11 | Cp106_0864 or Cp106_0722 | -
D-Fructose-1,6-bisphosphate 1-phosphohydrolase | H2O + D-fructofuranose 1,6-bisphosphate(4-) <=> beta-D-fructofuranose 6-phosphate(2-) + phosphate | intracellular | 3.1.3.11 | Cp106_0722 or Cp106_0864 | -
alpha-D-Glucose 6-phosphate ketol-isomerase | beta-D-fructofuranose 6-phosphate(2-) <=> alpha-D-glucose 6-phosphate(2-) | intracellular | 5.3.1.9 | Cp106_0623 | -
alpha-D-Glucose 1-phosphate 1,6-phosphomutase | alpha-D-glucose 6-phosphate(2-) <=> alpha-D-glucose 1-phosphate(2-) | intracellular | 5.4.2.10, 5.4.2.2, 5.4.2.5, 5.4.2.6, 5.4.2.8 | Cp106_1646 | -
alpha-D-Glucose 6-phosphate ketol-isomerase | alpha-D-glucose 6-phosphate(2-) <=> beta-D-glucose 6-phosphate(2-) | intracellular | 5.1.3.15, 5.3.1.9 | Cp106_0623 | -
D-glucose-6-phosphate aldose-ketose-isomerase | beta-D-fructofuranose 6-phosphate(2-) <=> beta-D-glucose 6-phosphate(2-) | intracellular | 5.3.1.9 | Cp106_0623 | -
ATP:beta-D-glucose 6-phosphotransferase | H(+) + beta-D-glucose 6-phosphate(2-) + ADP <=> beta-D-glucose + ATP | intracellular | 2.7.1.1, 2.7.1.2 | Cp106_1398 or Cp106_2019 or Cp106_1186 | -
Polyphosphate:D-glucose 6-phosphotransferase | beta-D-glucose + an oligophosphate <=> an oligophosphate + beta-D-glucose 6-phosphate(2-) | intracellular | 2.7.1.63 | Cp106_1186 or Cp106_1398 or Cp106_2019 | -
Polyphosphate:D-glucose 6-phosphotransferase | an oligophosphate + alpha-D-glucose <=> an oligophosphate + alpha-D-glucose 6-phosphate(2-) | intracellular | 2.7.1.63 | Cp106_1186 or Cp106_1398 or Cp106_2019 | -
ATP:alpha-D-glucose 6-phosphotransferase | H(+) + alpha-D-glucose 6-phosphate(2-) + ADP <=> ATP + alpha-D-glucose | intracellular | 2.7.1.1, 2.7.1.2 | Cp106_1398 or Cp106_2019 or Cp106_1186 | -
alpha-D-Glucose 6-phosphate phosphohydrolase | H2O + alpha-D-glucose 6-phosphate(2-) <=> phosphate + alpha-D-glucose | intracellular | 3.1.3.9 | Cp106_1186 or Cp106_1398 or Cp106_2019 | -
ADP:D-glucose 6-phosphotransferase | H(+) + AMP + alpha-D-glucose 6-phosphate(2-) <=> ADP + alpha-D-glucose | intracellular | 2.7.1.147 | Cp106_1186 or Cp106_1398 or Cp106_2019 | -
ADP:D-glucose 6-phosphotransferase | H(+) + AMP + beta-D-glucose 6-phosphate(2-) <=> beta-D-glucose + ADP | intracellular | 2.7.1.147 | Cp106_1186 or Cp106_1398 or Cp106_2019 | -
ADP:D-fructose-6-phosphate 1-phosphotransferase | H(+) + AMP + D-fructofuranose 1,6-bisphosphate(4-) <=> ADP + beta-D-fructofuranose 6-phosphate(2-) | intracellular | 2.7.1.146 | Cp106_0722 or Cp106_0864 | -
ATP:3-phospho-D-glycerate 1-phosphotransferase | 3-phosphonato-D-glyceroyl phosphate(4-) + ADP <=> 3-phospho-D-glycerate + ATP | intracellular | 2.7.2.3 | Cp106_1088 | -

Subsystem: Glycolysis / Gluconeogenesis